Peptidoglycan biosynthesis in Acidithiobacillus caldus ATCC 51756
Subsystem of KBase model GCF_000175575.2, a genome-scale metabolic model of Acidithiobacillus caldus ATCC 51756. It holds 7 reactions and 7 genes.
The model file names no subsystems; reactions are grouped by the subsystem or pathway that their identifiers have in BiGG, VMH, KEGG or MetaCyc, so a group may be only a fragment of its pathway.

reaction | equation | compartment | EC | gene rule | PMID
Undecaprenyl-diphosphate phosphohydrolase | H2O + Bactoprenyl diphosphate -> Phosphate + 2 H+ + Undecaprenylphosphate | cytosol | 3.6.1.27 | ACAty_RS03405 | -
UDPMurAc(oyl-L-Ala-D-gamma-Glu-L-Lys-D-Ala-D-Ala):undecaprenyl-phosphate phospho-N-acetylmuramoyl-pentapeptide-transferase | Undecaprenylphosphate + UDPMurAc(oyl-L-Ala-D-gamma-Glu-L-Lys-D-Ala-D-Ala) <-> UMP + MurAc(oyl-L-Ala-D-gamma-Glu-L-Lys-D-Ala-D-Ala)-diphospho- undecaprenol | cytosol | 2.7.8.13 | ACAty_RS12495 | -
UDP-N-acetylmuramoyl-L-alanyl-gamma-D-glutamyl-meso-2,6-diaminopimeloyl-D-alanyl-D-alanine:undecaprenyl-phosphate phospho-N-acetylmuramoyl-pentapeptide-transferase | Undecaprenylphosphate + UDP-N-acetylmuramoyl-L-alanyl-D-glutamyl-6-carboxy-L-lysyl-D-alanyl- D-alanine <-> UMP + Undecaprenyl-diphospho-N-acetylmuramoyl-L-alanyl-D-glutamyl-meso-2-6-diaminopimeloyl-D-alanyl-D-alanine | cytosol | 2.7.8.13 | ACAty_RS12495 | -
UDP-N-acetyl-D-glucosamine:undecaprenyl-diphospho-N-acetylmuramoyl-L-alanyl-gamma-D-glutamyl-meso-2,6-diaminopimeloyl-D-alanyl-D-alanine 4-beta-N-acetylglucosaminlytransferase | UDP-N-acetylglucosamine + Undecaprenyl-diphospho-N-acetylmuramoyl-L-alanyl-D-glutamyl-meso-2-6-diaminopimeloyl-D-alanyl-D-alanine <-> UDP + Undecaprenyl-diphospho-N-acetylmuramoyl--N-acetylglucosamine-L-ala-D-glu-meso-2-6-diaminopimeloyl-D-ala-D-ala | cytosol | 2.4.1.227 | ACAty_RS12510 | -
Undecaprenyl-diphospho-N-acetylmuramoyl-(N-acetylglucosamine)- | ATP + NH3 + Undecaprenyl-diphospho-N-acetylmuramoyl--N-acetylglucosamine-L-ala-D-glu-meso-2-6-diaminopimeloyl-D-ala-D-ala -> ADP + Phosphate + H+ + Undecaprenyl-diphospho-N-acetylmuramoyl-(N-acetylglucosamine)-L-alanyl-D-glutaminyl-meso-2,6-diaminopimeloyl-D-alanyl-D-alanine | cytosol | 6.3.1.2 | ACAty_RS14465 and ACAty_RS13865 and ACAty_RS01685 and ACAty_RS08345 | -
UDP-N-acetyl-D-glucosamine:N-acetyl-alpha-D-muramyl(oyl-L-Ala-gamma-D-Glu-L-Lys-D-Ala-D-Ala)-diphosphoundecaprenol 4-beta-N-acetylglucosaminlytransferase | UDP-N-acetylglucosamine + MurAc(oyl-L-Ala-D-gamma-Glu-L-Lys-D-Ala-D-Ala)-diphospho- undecaprenol <-> UDP + Undecaprenyl-diphospho-N-acetylmuramoyl-(N-acetylglucosamine)-L-alanyl-gamma-D-glutamyl-L-lysyl-D-alanyl-D-alanine | cytosol | 2.4.1.227 | ACAty_RS12510 | -
Undecaprenyl-diphospho-N-acetylmuramoyl-(N-acetylglucosamine)-L-alanyl-gamma-D-glutamyl-L-lysyl-D-alanyl-D-alanine:ammonia ligase (ADP-forming) | ATP + NH3 + Undecaprenyl-diphospho-N-acetylmuramoyl-(N-acetylglucosamine)-L-alanyl-gamma-D-glutamyl-L-lysyl-D-alanyl-D-alanine -> ADP + Phosphate + H+ + Undecaprenyl-diphospho-N-acetylmuramoyl-(N-acetylglucosamine)-L-alanyl-D-isoglutaminyl-L-lysyl-D-alanyl-D-alanine | cytosol | 6.3.5.- | ACAty_RS14465 and ACAty_RS13865 and ACAty_RS01685 and ACAty_RS08345 | -